One subsystem of AGORA2 Enterococcus faecalis UAA902, a genome-scale metabolic model of Enterococcus faecalis UAA902, version 2.01: 8 reactions and 13 genes.

- 6-Phospho-D-galactose ⇌ D-Tagatose 6-phosphate in the cytosol. galactose-6-phosphate isomerase (EC 5.3.1.26), encoded by SCG_RS12085 or SCG_RS12080.
- H2O + Lactose → D-Galactose + D-glucose in the cytosol. b-galactosidase (EC 3.2.1.23), encoded by SCG_RS11880.
- ATP + D-Galactose → ADP + D-galactopyranose 1-phosphate + H+ in the cytosol. Galactokinase (EC 2.7.1.6), encoded by SCG_RS08440.
- D-galactopyranose 1-phosphate + H+ + UTP ⇌ Diphosphate + UDP-D-galactose(2-) in the cytosol. Galactose-1-Phosphate Uridylyltransferase (EC 2.7.7.10, 2.7.7.64), encoded by SCG_RS08450 or SCG_RS15050.
- UDPglucose ⇌ UDP-D-galactose(2-) in the cytosol. UDPglucose 4-Epimerase (EC 5.1.3.2), encoded by SCG_RS05615 or SCG_RS08445 or SCG_RS12840 or SCG_RS15055.
- D-galactopyranose 1-phosphate + UDPglucose ⇌ D-Glucose 1-phosphate + UDP-D-galactose(2-) in the cytosol. UDPglucose-Hexose-1-Phosphate Uridylyltransferase (EC 2.7.7.12), no gene assigned.
- D-Glucose 1-phosphate + H+ + UTP ⇌ Diphosphate + UDPglucose in the cytosol. UTP-Glucose-1-Phosphate Uridylyltransferase (EC 2.7.7.9), encoded by SCG_RS11610.
- D-Tagatose 1,6-biphosphate ⇌ Dihydroxyacetone phosphate + Glyceraldehyde 3-phosphate in the cytosol. Tagatose-bisphosphate aldolase (EC 4.1.2.40), encoded by SCG_RS05860 or SCG_RS11890.

Genes: SCG_RS12085, SCG_RS12080, SCG_RS08440, SCG_RS08450, SCG_RS15050, SCG_RS11610, SCG_RS11880, SCG_RS05860, SCG_RS11890, SCG_RS05615, SCG_RS08445, SCG_RS12840, SCG_RS15055

Subsystem: Galactose metabolism